One subsystem of Model Exported from COBRA Toolbox (hongzhonglu/yeast_GEM_multi_omics_analysis), a genome-scale metabolic model of Saccharomyces cerevisiae S288C: 10 reactions and 8 genes.

reaction | equation | compartment | EC | gene rule | PMID
4-amino-4-deoxychorismate synthase | chorismate + L-glutamine => 4-amino-4-deoxychorismate + L-glutamate | cytoplasm | - | ABZ1 [YNR033W] | -
4-aminobenzoate synthase | 4-amino-4-deoxychorismate => 4-aminobenzoate + H+ + pyruvate | cytoplasm | - | ABZ2 [YMR289W] | -
dihydrofolate synthase | 7,8-dihydropteroate + ATP + L-glutamate => ADP + dihydrofolic acid + H+ + phosphate | cytoplasm | - | FOL3 [YMR113W] | -
dihydrofolate reductase | dihydrofolic acid + H+ + NADPH => NADP(+) + THF | cytoplasm | - | DFR1 [YOR236W] | -
dihydroneopterin aldolase | 7,8-dihydroneopterin => 2-amino-6-(hydroxymethyl)-7,8-dihydropteridin-4-ol + glycolaldehyde | cytoplasm | - | FOL1 [YNL256W] | -
dihydropteroate synthase | 2-amino-6-(hydroxymethyl)-7,8-dihydropteridin-4-ol + 4-aminobenzoate => 7,8-dihydropteroate + H2O | cytoplasm | - | FOL1 [YNL256W] | -
GTP cyclohydrolase I | GTP + H2O => 7,8-dihydroneopterin 3'-triphosphate + formate + H+ | cytoplasm | - | FOL2 [YGR267C] | -
dihydroneopterin triphosphate pyrophosphatase | 7,8-dihydroneopterin 3'-triphosphate + H2O => 7,8-dihydroneopterin 3'-phosphate + diphosphate + H+ | cytoplasm | - | - | -
dihydroneopterin monophosphate dephosphorylase | 7,8-dihydroneopterin 3'-phosphate + H2O => 7,8-dihydroneopterin + phosphate | cytoplasm | - | GET3 [YDL100C] | -
4a-hydroxytetrahydrobiopterin hydro-lyase | 4a-Hydroxytetrahydrobiopterin <=> H2O + Dihydrobiopterin | cytoplasm | - | MCO14 [YHL018W] | -

Genes: ABZ1, ABZ2, DFR1, FOL3, FOL1, GET3, FOL2, MCO14

Subsystem: Folate biosynthesis